One subsystem of recon2 (opencobra/cobratoolbox), a genome-scale metabolic model of an organism or community that the file does not name: 809 reactions and 87 genes (part 3 of 4).

- O-propanoylcarnitine [cytosol] → O-propanoylcarnitine [mitochondrion]. transport into the mitochondria from cytosol (carnitine), encoded by HGNC:1421.
- coenzyme A(4-) + O-tetradecanoyl-L-carnitine → (R)-carnitine + myristoyl-CoA(4-) in the mitochondrion. carnitine acyltransferase II, encoded by HGNC:2330.
- coenzyme Q10 + myristoyl-CoA(4-) → trans-tetradec-2-enoyl-CoA(4-) + ubiquinol-10 in the mitochondrion. EC:1.3.3.6, encoded by HGNC:119 or HGNC:121.
- trans-tetradec-2-enoyl-CoA(4-) + H+ + NADPH(4-) → NADP(3-) + myristoyl-CoA(4-) in the mitochondrion. trans-Tetradec-2-enoyl-CoA reductase Fatty acid elongation in mitochondria EC:1.3.1.38, encoded by HGNC:19691.
- FAD + H2O + myristoyl-CoA(4-) → (S)-3-hydroxytetradecanoyl-CoA(4-) + FADH2(2-) in the mitochondrion. fatty acid beta oxidation(C14-->C14OH)m, encoded by HGNC:4801 and HGNC:92.
- (S)-3-hydroxytetradecanoyl-CoA(4-) + NAD(1-) → 3-oxotetradecanoyl-CoA + H+ + NADH(2-) in the mitochondrion. (S)-3-Hydroxytetradecanoyl-CoA:NAD+ oxidoreductase Fatty acid elongation in mitochondria / Fatty acid metabolism EC:1.1.1.35 EC:1.1.1.211, encoded by HGNC:4799 or (HGNC:4801 and HGNC:4803).
- 3-oxotetradecanoyl-CoA + coenzyme A(4-) → acetyl-CoA(4-) + lauroyl-CoA(4-) in the mitochondrion. Lauroyl-CoA:acetyl-CoA C-acyltransferase Fatty acid elongation in mitochondria / Fatty acid metabolism EC:2.3.1.16, encoded by (HGNC:4803 and HGNC:82) or (HGNC:4803 and HGNC:83).
- lauroyl-CoA(4-) + coenzyme Q10 → trans-dodec-2-enoyl-CoA(4-) + ubiquinol-10 in the mitochondrion. EC:1.3.3.6, encoded by HGNC:119 or HGNC:121.
- trans-dodec-2-enoyl-CoA(4-) ⇌ cis-dodec-3-enoyl-CoA(4-) in the mitochondrion. dodecenoyl-Coenzyme A delta isomerase, encoded by HGNC:14601 or HGNC:2703.
- trans-dodec-2-enoyl-CoA(4-) + H+ + NADPH(4-) → lauroyl-CoA(4-) + NADP(3-) in the mitochondrion. trans-Dodec-2-enoyl-CoA reductase Fatty acid elongation in mitochondria EC:1.3.1.38, encoded by HGNC:19691.
- lauroyl-CoA(4-) + FAD + H2O → (S)-3-hydroxylauroyl-CoA(4-) + FADH2(2-) in the mitochondrion. fatty acid beta oxidation(C12-->OHC12)m, encoded by HGNC:3151 and HGNC:89.
- (S)-3-hydroxylauroyl-CoA(4-) ⇌ trans-dodec-2-enoyl-CoA(4-) + H2O in the mitochondrion. (S)-3-Hydroxydodecanoyl-CoA hydro-lyase Fatty acid elongation in mitochondria / Fatty acid metabolism EC:4.2.1.17, encoded by (HGNC:4801 and HGNC:4803) or HGNC:3151.
- (S)-3-hydroxylauroyl-CoA(4-) [mitochondrion] ⇌ (S)-3-hydroxylauroyl-CoA(4-) [cytosol]. transport of (S)-3-Hydroxydodecanoyl-CoA from mitochondria into the cytosol, encoded by HGNC:2690.
- (S)-3-hydroxytetradecanoyl-CoA(4-) [mitochondrion] ⇌ (S)-3-hydroxytetradecanoyl-CoA(4-) [cytosol]. transport of (S)-3-Hydroxytetradecanoyl-CoA from mitochondria into the cytosol, encoded by HGNC:2690.
- trans-tetradec-2-enoyl-CoA(4-) + H2O → (S)-3-hydroxytetradecanoyl-CoA(4-) in the mitochondrion. (S)-3-Hydroxytetradecanoyl-CoA hydro-lyase Fatty acid elongation in mitochondria / Fatty acid metabolism EC:4.2.1.17, encoded by HGNC:3151 and HGNC:3247 and HGNC:4801.
- coenzyme A(4-) + stearoylcarnitine → (R)-carnitine + stearoyl-CoA(4-) in the mitochondrion. carnitine acyltransferase II, encoded by HGNC:2330.
- coenzyme A(4-) + FAD + H2O + NAD(1-) + stearoyl-CoA(4-) → acetyl-CoA(4-) + FADH2(2-) + H+ + NADH(2-) + palmitoyl-CoA(4-) in the mitochondrion. fatty acid beta oxidation(C18-->C16)m, encoded by HGNC:88.
- palmitoyl-CoA(4-) + coenzyme Q10 → (E)-hexadec-2-enoyl-CoA(4-) + ubiquinol-10 in the mitochondrion. Palmitoyl-CoA:oxygen 2-oxidoreductase Fatty acid metabolism EC:1.3.3.6 EC:1.3.99.3, encoded by HGNC:119 or HGNC:121 or HGNC:88 or HGNC:89 or HGNC:92.
- H+ + (E)-hexadec-2-enoyl-CoA(4-) + NADPH(4-) → NADP(3-) + palmitoyl-CoA(4-) in the mitochondrion. trans-Hexadec-2-enoyl-CoA reductase Fatty acid elongation in mitochondria EC:1.3.1.38, encoded by HGNC:19691.
- FAD + H2O + palmitoyl-CoA(4-) → (S)-3-hydroxypalmitoyl-CoA(4-) + FADH2(2-) in the mitochondrion. fatty acid beta oxidation(C16-->C16OH)m, encoded by HGNC:4801 and HGNC:92.
- (S)-3-hydroxypalmitoyl-CoA(4-) + NAD(1-) → 3-oxopalmitoyl-CoA(4-) + H+ + NADH(2-) in the mitochondrion. (S)-3-Hydroxyhexadecanoyl-CoA:NAD+ oxidoreductase Fatty acid elongation in mitochondria / Fatty acid metabolism EC:1.1.1.211 EC:1.1.1.35, encoded by HGNC:3247 and HGNC:4799 and HGNC:4801.
- 3-oxopalmitoyl-CoA(4-) + coenzyme A(4-) → acetyl-CoA(4-) + myristoyl-CoA(4-) in the mitochondrion. myristoyl-CoA:acetylCoA C-myristoyltransferase Fatty acid elongation in mitochondria / Fatty acid metabolism EC:2.3.1.16, encoded by (HGNC:4803 and HGNC:82) or (HGNC:4803 and HGNC:83).
- (S)-3-hydroxypalmitoyl-CoA(4-) [mitochondrion] ⇌ (S)-3-hydroxypalmitoyl-CoA(4-) [cytosol]. transport of 3-hydroxyhexadecanoylcoa from mitochondria into the cytosol, encoded by HGNC:2690.
- coenzyme A(4-) + FAD + H2O + (E)-hexadec-2-enoyl-CoA(4-) + NAD(1-) → acetyl-CoA(4-) + FADH2(2-) + H+ + NADH(2-) + 7-tetradecenoylcoa in the mitochondrion. fatty acid beta oxidation(C16:1-->C14:1)m, encoded by HGNC:4801 and HGNC:4803 and HGNC:92.
- coenzyme A(4-) + FAD + H2O + NAD(1-) + 7-tetradecenoylcoa → acetyl-CoA(4-) + 5-dodecenoylcoa + FADH2(2-) + H+ + NADH(2-) in the mitochondrion. fatty acid beta oxidation(C14:1-->C12:1)m, encoded by HGNC:4801 and HGNC:4803 and HGNC:92.
- coenzyme A(4-) + 5-dodecenoylcoa + FAD + H2O + NAD(1-) → acetyl-CoA(4-) + trans-dec-3-enoyl-CoA(4-) + FADH2(2-) + H+ + NADH(2-) in the mitochondrion. fatty acid beta oxidation(C12:1-->C10:1)m, encoded by HGNC:3151 and HGNC:4799 and HGNC:83 and HGNC:89.
- FAD + H2O + 7-tetradecenoylcoa → 3-hydroxy tetradecenoyl-7-coa + FADH2(2-) in the mitochondrion. fatty acid beta oxidation(C14:1-->C14:1OH)m, encoded by HGNC:4801 and HGNC:92.
- 3-hydroxy tetradecenoyl-7-coa [mitochondrion] ⇌ 3-hydroxy tetradecenoyl-7-coa [cytosol]. transport of 3-hydroxytetradecenoyl coa from mitochondria into cytosol, encoded by HGNC:2690.
- FAD + H2O + (E)-hexadec-2-enoyl-CoA(4-) → 3-hydroxyhexadecenoylcoa + FADH2(2-) in the mitochondrion. production of 3-hydroxyhexadecenoylcoA, encoded by HGNC:4801 and HGNC:92.
- 3-hydroxyhexadecenoylcoa [mitochondrion] ⇌ 3-hydroxyhexadecenoylcoa [cytosol]. transport of 3-hydroxyhexadecenoylcoa from mitochondria into the cytosol, encoded by HGNC:2690.
- FAD + H2O + stearoyl-CoA(4-) → (S)-3-Hydroxyoctadecanoyl-CoA + FADH2(2-) in the mitochondrion. fatty acid beta oxidation(C18-->C18OH)m, encoded by HGNC:4801 and HGNC:92.
- (S)-3-Hydroxyoctadecanoyl-CoA [mitochondrion] ⇌ (S)-3-Hydroxyoctadecanoyl-CoA [cytosol]. transport of (S)-3-Hydroxyoctadecanoyl-CoA from mitochondria into the cytosol, encoded by HGNC:2690.
- coenzyme A(4-) + FAD + H2O + NAD(1-) + (11E)-octadecenoyl-CoA(4-) → acetyl-CoA(4-) + FADH2(2-) + H+ + (E)-hexadec-2-enoyl-CoA(4-) + NADH(2-) in the mitochondrion. fatty acid beta oxidation(C18:1-->C16:1)m, encoded by HGNC:4801 and HGNC:4803 and HGNC:92.
- octadecenoyl carnitine (hypothetical, position of double bond unknown) [cytosol] ⇌ octadecenoyl carnitine (hypothetical, position of double bond unknown) [mitochondrion]. transport of Octadecenoyl-CoA into mitochondrial matrix, encoded by HGNC:1421.
- 11Z-Octadecenylcarnitine [cytosol] ⇌ 11Z-Octadecenylcarnitine [mitochondrion]. transport of 11-octadecenoyl carnitine into the mitochondrial matrix, no gene assigned.
- isovaleryl carnitine [cytosol] → isovaleryl carnitine [extracellular space]. transport of isovaleryl carnitine into the extra cellular space, no gene assigned.
- tetradecadienoyl carnitine [cytosol] → tetradecadienoyl carnitine [extracellular space]. trnasport of tetradecadienoyl carnitine into extra cellular space, no gene assigned.
- tetradecenoyl carnitine [cytosol] → tetradecenoyl carnitine [extracellular space]. transport of tetradecenoyl carnitine into extra cellular space, no gene assigned.
- dodecenoyl carnitine [cytosol] → dodecenoyl carnitine [extracellular space]. transport of dodecenoyl carnitine into extra cellular space, no gene assigned.
- O-lauroyl-L-carnitine [cytosol] → O-lauroyl-L-carnitine [extracellular space]. transport of lauroyl carnitine into extra cellular space, no gene assigned.
- decadienoyl carnitine [cytosol] → decadienoyl carnitine [extracellular space]. trnasport of decadienoyl carnitine into the extra cellular space, no gene assigned.
- Nervonyl carnitine [cytosol] → Nervonyl carnitine [mitochondrion]. transport into the mitochondria (carnitine), encoded by HGNC:1421.
- coenzyme A(4-) + Nervonyl carnitine → (R)-carnitine + (15Z)-tetracosenoyl-CoA(4-) in the mitochondrion. carnitine transferase, encoded by HGNC:2330.
- lignoceryl carnitine [cytosol] → lignoceryl carnitine [mitochondrion]. transport into the mitochondria (carnitine), encoded by HGNC:1421.
- coenzyme A(4-) + lignoceryl carnitine → (R)-carnitine + tetracosanoyl-CoA(4-) in the mitochondrion. transport into the mitochondria (carnitine), encoded by HGNC:2330.
- docosahexaenoyl-CoA(4-) + H+ + NADPH(4-) ⇌ Adrenoyl-CoA + NADP(3-) in the cytosol. RE3147, no gene assigned.
- Adrenoyl-CoA + H+ + malonyl-CoA(5-) → 3-oxo-all-cis-6,9,12,15,18-tetracosapentaenoyl-CoA + CO2 + coenzyme A(4-) in the cytosol. RE3148, encoded by HGNC:14415 or HGNC:14416 or HGNC:15829 or HGNC:21308.
- 3-oxo-all-cis-6,9,12,15,18-tetracosapentaenoyl-CoA + H+ + NADPH(4-) ⇌ 3(S)-hydroxy-tetracosa-9,12,15,18,21-all-cis-pentaenoyl-CoA + NADP(3-) in the cytosol. RE3125, no gene assigned.
- 3(S)-hydroxy-tetracosa-9,12,15,18,21-all-cis-pentaenoyl-CoA ⇌ 2-trans-9,12,15,18,21-all-cis-tetracosahexaenoyl-CoA + H2O in the cytosol. RE3126, no gene assigned.
- 2-trans-9,12,15,18,21-all-cis-tetracosahexaenoyl-CoA + H+ + NADPH(4-) ⇌ tetracosa-9,12,15,18,21-all-cis-pentaenoyl-CoA + NADP(3-) in the cytosol. RE3123, no gene assigned.
- trans-2-cis,cis,cis-8,11,14-eicosatetraenoyl-CoA + H+ + NADPH(4-) ⇌ all-cis-icosa-8,11,14-trienoyl-CoA + NADP(3-) in the cytosol. RE3104, no gene assigned.
- all-cis-icosa-8,11,14-trienoyl-CoA + H+ + malonyl-CoA(5-) → 3-oxo-docosa-cis,cis,cis-10,13,16-trienoyl-CoA + CO2 + coenzyme A(4-) in the cytosol. RE3165, encoded by HGNC:14415 or HGNC:14416 or HGNC:15829 or HGNC:21308.
- 3-oxo-docosa-cis,cis,cis-10,13,16-trienoyl-CoA + H+ + NADPH(4-) ⇌ 3(S)-hydroxy-10,13,16-all-cis-docosatrienoyl-CoA + NADP(3-) in the cytosol. RE3166, no gene assigned.
- 3(S)-hydroxy-10,13,16-all-cis-docosatrienoyl-CoA ⇌ trans,cis,cis,cis-2,10,13,16-docosatetraenoyl-CoA + H2O in the cytosol. RE3167, no gene assigned.
- trans,cis,cis,cis-2,10,13,16-docosatetraenoyl-CoA + H+ + NADPH(4-) ⇌ cis,cis,cis-10,13,16-docosatrienoyl-CoA + NADP(3-) in the cytosol. RE3168, no gene assigned.
- eicosa-2E,8Z,11Z,14Z,17Z-pentaenoyl-CoA + H+ + NADPH(4-) ⇌ (8Z,11Z,14Z,17Z)-icosatetraenoyl-CoA(4-) + NADP(3-) in the cytosol. RE3106, no gene assigned.
- (8Z,11Z,14Z,17Z)-icosatetraenoyl-CoA(4-) + H+ + malonyl-CoA(5-) → 3-oxo-docosa-10,13,16,19-all-cis-tetraenoyl-CoA + CO2 + coenzyme A(4-) in the cytosol. RE3170, encoded by HGNC:14415 or HGNC:14416 or HGNC:15829 or HGNC:21308.
- 3-oxo-docosa-10,13,16,19-all-cis-tetraenoyl-CoA + H+ + NADPH(4-) ⇌ 3(S)-hydroxy-docosa-10,13,16,19-all-cis-tetraenoyl-CoA + NADP(3-) in the cytosol. RE3171, no gene assigned.
- 3(S)-hydroxy-docosa-10,13,16,19-all-cis-tetraenoyl-CoA ⇌ trans,cis,cis,cis,cis-2,10,13,16,19-docosapentaenoyl-CoA + H2O in the cytosol. RE3172, no gene assigned.
- trans,cis,cis,cis,cis-2,10,13,16,19-docosapentaenoyl-CoA + H+ + NADPH(4-) ⇌ all-cis-10,13,16,19-docosatetraenoyl-CoA + NADP(3-) in the cytosol. RE3169, no gene assigned.
- all-cis-10,13,16,19-docosatetraenoyl-CoA + H+ + malonyl-CoA(5-) → 3-oxo-tetracosa-12,15,18,21-all-cis-tetraenoyl-CoA + CO2 + coenzyme A(4-) in the cytosol. RE3174, encoded by HGNC:14415 or HGNC:14416 or HGNC:15829 or HGNC:21308.
- 3-oxo-tetracosa-12,15,18,21-all-cis-tetraenoyl-CoA + H+ + NADPH(4-) ⇌ 3(S)-hydroxy-tetracosa-12,15,18,21-all-cis-tetraenoyl-CoA + NADP(3-) in the cytosol. RE3175, no gene assigned.
- 3-oxo-tetracosa-9,12,15,18-all-cis-tetraenoyl-CoA + H+ + NADPH(4-) ⇌ 3(S)-hydroxy-tetracosa-12,15,18,21-all-cis-tetraenoyl-CoA + NADP(3-) in the cytosol. RE3154, no gene assigned.
- 3(S)-hydroxy-tetracosa-12,15,18,21-all-cis-tetraenoyl-CoA ⇌ 2-trans-9,12,15,18-all-cis-tetracosapentaenoyl-CoA + H2O in the cytosol. RE3155, no gene assigned.
- 2-trans-9,12,15,18-all-cis-tetracosapentaenoyl-CoA + H+ + NADPH(4-) ⇌ tetracosa-9,12,15,18-all-cis-tetraenoyl-CoA + NADP(3-) in the cytosol. RE3150, no gene assigned.
- 3-keto-eicosa-8,11,14,17-all-cis-tetraenoyl-CoA + H+ + NADPH(4-) ⇌ 3(S)-hydroxy-all-cis-8,11,14,17-eicosatetraenoyl-CoA + NADP(3-) in the cytosol. RE3112, no gene assigned.
- 3(S)-hydroxy-all-cis-8,11,14,17-eicosatetraenoyl-CoA ⇌ eicosa-2E,8Z,11Z,14Z,17Z-pentaenoyl-CoA + H2O in the cytosol. RE3113, no gene assigned.
- 2-trans-7,10,13,16,19-all-cis-docosahexaenoyl-CoA + H+ + NADPH(4-) ⇌ (7Z,10Z,13Z,16Z,19Z)-docosapentaenoyl-CoA(4-) + NADP(3-) in the cytosol. RE3119, no gene assigned.
- (7Z,10Z,13Z,16Z,19Z)-docosapentaenoyl-CoA(4-) + H+ + malonyl-CoA(5-) → 3-oxo-all-cis-6,9,12,15,18-tetracosapentaenoyl-CoA + CO2 + coenzyme A(4-) in the cytosol. RE3124, encoded by HGNC:14415 or HGNC:14416 or HGNC:15829 or HGNC:21308.
- 3-oxo-docosa-7,10,13,16,19-all-cis-pentaenoyl-CoA + H+ + NADPH(4-) ⇌ 3(S)-hydroxy-docosa-7,10,13,16,19-all-cis-pentaenoyl-CoA + NADP(3-) in the cytosol. RE3121, no gene assigned.
- 3(S)-hydroxy-docosa-7,10,13,16,19-all-cis-pentaenoyl-CoA ⇌ 2-trans-7,10,13,16,19-all-cis-docosahexaenoyl-CoA + H2O in the cytosol. RE3122, no gene assigned.
- 3-oxo-docosa-7,10,13,16-all-cis-tetraenoyl-CoA + H+ + NADPH(4-) ⇌ 3(S)-hydroxy-docosa-7,10,13,16-all-cis-tetraenoyl-CoA + NADP(3-) in the cytosol. RE3152, no gene assigned.
- 3(S)-hydroxy-docosa-7,10,13,16-all-cis-tetraenoyl-CoA ⇌ 2E,7Z,10Z,13Z,16Z-docosapentaenoyl-CoA + H2O in the cytosol. RE3153, no gene assigned.
- 3-oxoeicosa-cis,cis-11,14-dienoyl-CoA + H+ + NADPH(4-) ⇌ (3S)-hydroxy-eicosa-cis,cis-11,14-dienoyl-CoA + NADP(3-) in the cytosol. RE3162, no gene assigned.
- (3S)-hydroxy-eicosa-cis,cis-11,14-dienoyl-CoA ⇌ trans,cis,cis-2,11,14-eicosatrienoyl-CoA + H2O in the cytosol. RE3163, no gene assigned.
- trans,cis,cis-2,11,14-eicosatrienoyl-CoA + H+ + NADPH(4-) ⇌ cis,cis-11,14-eicosadienoyl-CoA + NADP(3-) in the cytosol. RE3164, no gene assigned.
- trans,cis,cis,cis,cis-2,12,15,18,21-tetracosapentaenoyl-CoA + H+ + NADPH(4-) ⇌ all-cis-12,15,18,21-tetracosatetraenoyl-CoA + NADP(3-) in the cytosol. RE3173, no gene assigned.
- 3(S)-hydroxy-tetracosa-12,15,18,21-all-cis-tetraenoyl-CoA ⇌ trans,cis,cis,cis,cis-2,12,15,18,21-tetracosapentaenoyl-CoA + H2O in the cytosol. RE3176, no gene assigned.
- ATP(4-) + butyrate + coenzyme A(4-) → AMP(2-) + butyryl-CoA(4-) + diphosphate(3-) in the mitochondrion. fatty-acid--CoA ligase (butanoate, n-C4:0), mitochondrial (EC 6.2.1.2), encoded by HGNC:18049.
- acyl-carrier protein + H+ + malonyl-CoA(5-) ⇌ coenzyme A(4-) + carboxyacetyl-[acyl-carrier protein] in the mitochondrion. Malonyl-CoA-ACP transacylase, mitochondrial (EC 2.3.1.-, 2.3.1.0, 2.3.1.39), encoded by HGNC:29622.
- coenzyme A(4-) + tetracosapentaenoyl carnitine → (R)-carnitine + (6Z,9Z,12Z,15Z,18Z)-tetracosapentaenoyl-CoA(4-) in the mitochondrion. carnitine transferase, encoded by HGNC:2330.
- O-octanoyl-L-carnitine + coenzyme A(4-) → (R)-carnitine + octanoyl-CoA(4-) in the mitochondrion. Octanoyl-CoA:L-carnitine O-octanoyltransferase EC:2.3.1.137, no gene assigned.
- coenzyme A(4-) + 4,8 dimethylnonanoyl-CoA + FAD + H2O + NAD(1-) → acetyl-CoA(4-) + 2,6-dimethylheptanoyl-CoA(4-) + FADH2(2-) + H+ + NADH(2-) in the mitochondrion. fatty acid beta oxidation(C9br-->C7br)m, no gene assigned.
- H+ + malonyl-CoA(5-) + (5Z,8Z,11Z,14Z,17Z)-icosapentaenoyl-CoA(4-) → 3-oxo-docosa-7,10,13,16,19-all-cis-pentaenoyl-CoA + CO2 + coenzyme A(4-) in the cytosol. RE3120, encoded by HGNC:14415 or HGNC:14416 or HGNC:15829 or HGNC:21308.
- arachidonoyl-CoA(4-) + H+ + malonyl-CoA(5-) → 3-oxo-docosa-7,10,13,16-all-cis-tetraenoyl-CoA + CO2 + coenzyme A(4-) in the cytosol. RE3151, encoded by HGNC:14415 or HGNC:14416 or HGNC:15829 or HGNC:21308.
- H+ + malonyl-CoA(5-) + (6Z,9Z,12Z,15Z)-octadecatetraenoyl-CoA(4-) → 3-keto-eicosa-8,11,14,17-all-cis-tetraenoyl-CoA + CO2 + coenzyme A(4-) in the cytosol. RE3110, encoded by HGNC:14415 or HGNC:14416 or HGNC:15829 or HGNC:21308.
- H+ + gamma-linolenoyl-CoA(4-) + malonyl-CoA(5-) → 3-oxo-dihomo-gama-linolenoyl-CoA + CO2 + coenzyme A(4-) in the cytosol. RE3103, encoded by HGNC:14415 or HGNC:14416 or HGNC:15829 or HGNC:21308.
- H+ + linoleoyl-CoA + malonyl-CoA(5-) → 3-oxoeicosa-cis,cis-11,14-dienoyl-CoA + CO2 + coenzyme A(4-) in the cytosol. RE3161, encoded by HGNC:14415 or HGNC:14416 or HGNC:15829 or HGNC:21308.
- Dodecanoyl-[acyl-carrier protein] + H2O ⇌ acyl-carrier protein + dodecanoate + H+ in the cytosol. fatty-acyl-ACP hydrolase, encoded by HGNC:25625.
- H2O + myristoyl-[acyl-carrier protein] ⇌ acyl-carrier protein + H+ + myristate in the cytosol. fatty-acyl-ACP hydrolase, encoded by HGNC:25625.
- H2O + trans-Tetradec-2-enoyl-[acp] ⇌ acyl-carrier protein + H+ + myristoleic acid in the cytosol. fatty-acyl-ACP hydrolase, encoded by HGNC:25625.
- H2O + palmitoyl-[acyl-carrier protein] ⇌ acyl-carrier protein + H+ + palmitate in the cytosol. fatty-acyl-ACP hydrolase, encoded by HGNC:25625 or HGNC:3594.
- H2O + trans-Hexadec-2-enoyl-[acp] ⇌ acyl-carrier protein + H+ + palmitoleate in the cytosol. fatty-acyl-ACP hydrolase, encoded by HGNC:25625.
- H2O + Octadecanoyl-[acyl-carrier protein] ⇌ acyl-carrier protein + H+ + stearate in the cytosol. fatty-acyl-ACP hydrolase (EC 3.1.2.14), encoded by HGNC:25625.
- H2O + cis-vaccenoyl-[acyl-carrier protein] ⇌ acyl-carrier protein + H+ + oleate in the cytosol. fatty-acyl-ACP hydrolase (EC 3.1.2.14), encoded by HGNC:25625.
- H2O + linoleic acid ACP (all cis) ⇌ acyl-carrier protein + H+ + linoleate in the cytosol. fatty-acyl-ACP hydrolase, no gene assigned.
- H2O + linoelaidic acid ACP (all trans) ⇌ acyl-carrier protein + H+ + linoelaidic acid (all trans C18:2) in the cytosol. fatty-acyl-ACP hydrolase, no gene assigned.
- H2O + octadec-9-ynoyl-[acyl-carrier protein] ⇌ acyl-carrier protein + H+ + octadecadienoate in the cytosol. fatty-acyl-ACP hydrolase, encoded by HGNC:25625.
- formyl-CoA(4-) + H2O → coenzyme A(4-) + formate + H+ in the cytosol. formyl coa hydrolase (EC 3.1.2.10), no gene assigned.
- formate + NAD(1-) → CO2 + NADH(2-) in the cytosol. formate dehydrogenase (EC 1.2.1.2), encoded by HGNC:3978.
- cholesterol + phosphatidylcholine → 1-lysophosphatidylcholine + cholesterol ester in the extracellular space. Lecithin-cholesterol acyltransferase, encoded by HGNC:6522.
- diglyceride + H2O → fatty acid anion + H+ + monoglyceride in the extracellular space. lipase, extracellular, encoded by HGNC:6619.
- H2O + monoglyceride → fatty acid anion + glycerol + H+ in the extracellular space. lipase, extracellular, encoded by HGNC:6619.
- H2O + leukotriene C4(2-) ⇌ L-glutamate(1-) + leukotriene D4 in the cytosol. (5-Glutamyl)-peptide:amino-acid 5-glutamyltransferase Arachidonic acid metabolism EC:2.3.2.2 (EC 3.4.19.14), encoded by HGNC:4250 or HGNC:4251 or HGNC:4260 or HGNC:26891 or HGNC:4259 or HGNC:16437 or HGNC:18596 or HGNC:33426.
- 3alpha,7alpha,12alpha-trihydroxy-5beta-cholestan-26-oyl-CoA ⇌ (25R)-3alpha,7alpha,12alpha-trihydroxy-5beta-cholestan-26-oyl-CoA(4-) + 4 H+ in the mitochondrion. RE2624, encoded by HGNC:451.
- 3alpha,7alpha,12alpha-trihydroxy-5beta-cholestan-26-oyl-CoA ⇌ (25R)-3alpha,7alpha,12alpha-trihydroxy-5beta-cholestan-26-oyl-CoA(4-) + 4 H+ in the peroxisome. RE2624, encoded by HGNC:451.
- trans,cis-dodeca-2,5-dienoyl-CoA + H2O ⇌ 3(S)-3-hydroxydodecen-(5Z)-oyl-CoA in the mitochondrion. RE2921, encoded by HGNC:3151 or HGNC:3247 or HGNC:4801 or HGNC:4803.
- trans,cis-dodeca-2,5-dienoyl-CoA + H2O ⇌ 3(S)-3-hydroxydodecen-(5Z)-oyl-CoA in the peroxisome. RE2921, encoded by HGNC:3247.
- 3(S)-3-hydroxydodecen-(5Z)-oyl-CoA + NAD(1-) ⇌ 3-oxolaur-cis-5-enoyl-CoA + H+ + NADH(2-) in the peroxisome. RE2910, encoded by HGNC:3247 or HGNC:5213.
- (3S)-3-hydroxylinoleoyl-CoA + NAD(1-) ⇌ 3-oxolinoleoyl-CoA + H+ + NADH(2-) in the peroxisome. RE0512, encoded by HGNC:3247 or HGNC:5213.
- 3-oxolinoleoyl-CoA + coenzyme A(4-) ⇌ cis,cis-palmito-7,10-dienoyl-CoA + acetyl-CoA(4-) in the peroxisome. RE1531, encoded by HGNC:82.
- cis,cis-palmito-7,10-dienoyl-CoA + FAD ⇌ trans,cis,cis-2,7,10-hexadecatrienoyl-CoA + FADH2(2-) in the peroxisome. RE1517, no gene assigned.
- trans,cis,cis-2,7,10-hexadecatrienoyl-CoA + H2O ⇌ (3S)-3-hydroxy-cis,cis-palmito-7,10-dienoyl-CoA in the peroxisome. RE1522, encoded by HGNC:3247.
- (3S)-3-hydroxy-cis,cis-palmito-7,10-dienoyl-CoA + NAD(1-) ⇌ 3-oxo-cis,cis-7,10-hexadecadienoyl-CoA + H+ + NADH(2-) in the peroxisome. RE1525, encoded by HGNC:3247 or HGNC:5213.
- 3-oxo-cis,cis-7,10-hexadecadienoyl-CoA + coenzyme A(4-) ⇌ cis,cis-myristo-5,8-dienoyl-CoA + acetyl-CoA(4-) in the peroxisome. RE1532, encoded by HGNC:82.
- cis,cis-myristo-5,8-dienoyl-CoA + FAD ⇌ trans-2-cis,cis-5,8-tetradecatrienoyl-CoA + FADH2(2-) in the peroxisome. RE1518, no gene assigned.
- trans-2-cis,cis-5,8-tetradecatrienoyl-CoA + H2O ⇌ 3(S)-hydroxy-5Z,8Z-tetradecadienoyl-CoA in the peroxisome. RE1521, encoded by HGNC:3247.
- 3(S)-hydroxy-5Z,8Z-tetradecadienoyl-CoA + NAD(1-) ⇌ 3-oxo-cis,cis-5,8-tetradecadienoyl-CoA + H+ + NADH(2-) in the peroxisome. RE1526, encoded by HGNC:3247 or HGNC:5213.
- 3-oxo-cis,cis-5,8-tetradecadienoyl-CoA + coenzyme A(4-) + 4 H+ ⇌ (3Z,6Z)-dodecadienoyl-CoA + acetyl-CoA(4-) in the peroxisome. RE1533, encoded by HGNC:82.
- (3Z,6Z)-dodecadienoyl-CoA ⇌ (2-trans,6-cis)-dodeca-2,6-dienoyl-CoA in the peroxisome. RE1573, encoded by HGNC:14601 or HGNC:5213.
- (2-trans,6-cis)-dodeca-2,6-dienoyl-CoA + H2O ⇌ (3S)-3-hydroxydodec-cis-6-enoyl-CoA + 4 H+ in the peroxisome. RE1520, encoded by HGNC:3247.
- (3S)-3-hydroxydodec-cis-6-enoyl-CoA + NAD(1-) ⇌ 3-oxolaur-6-cis-enoyl-CoA + H+ + NADH(2-) in the peroxisome. RE1527, encoded by HGNC:3247 or HGNC:5213.
- 3-oxolaur-6-cis-enoyl-CoA + coenzyme A(4-) + 4 H+ ⇌ acetyl-CoA(4-) + cis-dec-4-enoyl-CoA in the peroxisome. RE1534, encoded by HGNC:82.
- acetyl-CoA(4-) + (R)-carnitine ⇌ O-acetyl-L-carnitine + coenzyme A(4-) in the peroxisome. carnitine O-acetyltransferase, reverse direction, peroxisomal (EC 2.3.1.7), encoded by HGNC:2342.
- 3-oxodecanoyl-CoA + coenzyme A(4-) → acetyl-CoA(4-) + octanoyl-CoA(4-) in the peroxisome. acetyl-CoA C-acetyltransferase (octanoyl-CoA), peroxisomal (EC 2.3.1.16, 2.3.1.9), encoded by HGNC:82.
- 3-oxopalmitoleoyl-CoA + coenzyme A(4-) ⇌ cis-myrist-7-enoyl-CoA + acetyl-CoA(4-) in the peroxisome. RE2916, encoded by HGNC:82.
- cis-myrist-7-enoyl-CoA + FAD ⇌ trans,cis-myristo-2,7-dienoyl-CoA + FADH2(2-) in the peroxisome. RE2914, encoded by HGNC:119 or HGNC:121.
- trans,cis-myristo-2,7-dienoyl-CoA + H2O ⇌ cis-(3S)-hydroxytetradec-7-enoyl-CoA in the peroxisome. RE2920, encoded by HGNC:3247.
- cis-(3S)-hydroxytetradec-7-enoyl-CoA + NAD(1-) ⇌ 3-oxomyrist-7-enoyl-CoA + H+ + NADH(2-) in the peroxisome. RE2909, encoded by HGNC:3247 or HGNC:5213.
- 3-oxomyrist-7-enoyl-CoA + coenzyme A(4-) ⇌ cis-laur-5-enoyl-CoA + acetyl-CoA(4-) in the peroxisome. RE2917, encoded by HGNC:82.
- trans,cis-dodeca-2,5-dienoyl-CoA + FADH2(2-) ⇌ cis-laur-5-enoyl-CoA + FAD in the peroxisome. RE2915, encoded by HGNC:119 or HGNC:121.
- 3-oxo-dihomo-gama-linolenoyl-CoA + coenzyme A(4-) ⇌ acetyl-CoA(4-) + gamma-linolenoyl-CoA(4-) in the peroxisome. RE2988, encoded by HGNC:82.
- 3-oxo-6Z,9Z,12Z-octadecatrienoyl-CoA + coenzyme A(4-) ⇌ 4Z,7Z,10Z-hexadecatrienoyl-CoA + acetyl-CoA(4-) in the peroxisome. RE2989, encoded by HGNC:82.
- 4Z,7Z,10Z-hexadecatrienoyl-CoA + dioxygen → 2E,4Z,7Z,10Z-hexadecatetraenoyl-CoA + hydrogen peroxide in the peroxisome. RE2994, encoded by HGNC:119 or HGNC:120 or HGNC:121.
- 2E,4Z,7Z,10Z-hexadecatetraenoyl-CoA + H+ + NADPH(4-) ⇌ 3Z,7Z,10Z-hexadecatrienoyl-CoA + NADP(3-) in the peroxisome. RE2993, encoded by HGNC:2754.
- 3Z,7Z,10Z-hexadecatrienoyl-CoA ⇌ trans,cis,cis-2,7,10-hexadecatrienoyl-CoA in the peroxisome. RE2992, encoded by HGNC:14601 or HGNC:3247.
- 2-trans-cis,cis,cis,cis-4,8,11,14-eicosapentaenoyl-CoA + H+ + NADPH(4-) ⇌ trans-3-cis-8,11,14-eicosatetraenoyl-CoA + NADP(3-) in the peroxisome. RE2996, encoded by HGNC:2754.
- trans-2-cis,cis,cis-8,11,14-eicosatetraenoyl-CoA ⇌ trans-3-cis-8,11,14-eicosatetraenoyl-CoA in the peroxisome. RE3002, encoded by HGNC:14601 or HGNC:3247.
- H2O + NADP(3-) + 2-hydroxyphytanoyl-CoA(4-) → formyl-CoA(4-) + 2 H+ + NADPH(4-) + pristanic acid in the peroxisome. fatty acid alpha oxidation(2-Hydroxyphytanoyl-CoA)(nadp)x, encoded by HGNC:17856 and HGNC:403.
- 2-hydroxyphytanoyl-CoA ⇌ formyl-CoA(4-) + 4 H+ + Pristanal c in the peroxisome. RE3072, encoded by HGNC:17856.
- H2O + NAD(1-) + Pristanal c ⇌ (2R,6S,10S)-pristanate + 2 H+ + NADH(2-) in the peroxisome. RE3073, no gene assigned.
- (2R,6S,10S)-pristanate + ATP(4-) + coenzyme A(4-) ⇌ (2S)-pristanoyl-CoA + AMP(2-) + diphosphate(3-) in the peroxisome. RE3074, encoded by HGNC:10996 or HGNC:16496 or HGNC:16526 or HGNC:3569 or HGNC:3570 or HGNC:3571.
- (2S)-pristanoyl-CoA ⇌ (2R)-pristanoyl-CoA in the peroxisome. RE2759, encoded by HGNC:451.
- (2R,6S,10S)-pristanate + ATP(4-) + coenzyme A(4-) ⇌ (2R)-pristanoyl-CoA + AMP(2-) + diphosphate(3-) in the peroxisome. RE3079, encoded by HGNC:10996.
- ATP(4-) + coenzyme A(4-) + linoleate ⇌ AMP(2-) + linoleoyl-CoA + diphosphate(3-) in the peroxisome. RE1514, encoded by HGNC:10996 or HGNC:16496 or HGNC:16526 or HGNC:3569 or HGNC:3570 or HGNC:3571.
- ATP(4-) + coenzyme A(4-) + palmitoleate ⇌ palmitoleoyl-CoA(4-) + AMP(2-) + diphosphate(3-) in the peroxisome. RE2912, encoded by HGNC:10996 or HGNC:16496 or HGNC:16526 or HGNC:3569 or HGNC:3570 or HGNC:3571.
- palmitoleoyl-CoA(4-) + FAD ⇌ trans,cis-hexadeca-2,9-dienoyl-CoA + FADH2(2-) in the peroxisome. RE2913, encoded by HGNC:119 or HGNC:121.
- trans,cis-hexadeca-2,9-dienoyl-CoA + H2O ⇌ (S)-3-hydroxypalmitoleoyl-CoA in the peroxisome. RE2919, encoded by HGNC:3247.
- (S)-3-hydroxypalmitoleoyl-CoA + NAD(1-) ⇌ 3-oxopalmitoleoyl-CoA + H+ + NADH(2-) in the peroxisome. RE2908, encoded by HGNC:3247 or HGNC:5213.
- 3(S)-hydroxy-dihomo-gama-linolenoyl-CoA + NAD(1-) ⇌ 3-oxo-dihomo-gama-linolenoyl-CoA + H+ + NADH(2-) in the peroxisome. RE2987, encoded by HGNC:3247 or HGNC:5213.
- 3(S)-hydroxy-6Z,9Z,12Z-octadecatrienoyl-CoA + NAD(1-) ⇌ 3-oxo-6Z,9Z,12Z-octadecatrienoyl-CoA + H+ + NADH(2-) in the peroxisome. RE2991, encoded by HGNC:3247 or HGNC:5213.
- H2O + NAD(1-) + Pristanal c ⇌ 2 H+ + NADH(2-) + pristanic acid in the peroxisome. RE3076, no gene assigned.
- 3(R)-hydroxy-pristanoyl-CoA + NAD(1-) ⇌ 3-oxopristanoyl-CoA(4-) + H+ + NADH(2-) in the peroxisome. RE3082, encoded by HGNC:3247 or HGNC:5213.
- 3(R)-hydroxy-(4R,8R,12R)-trimethyl-tridecanoyl-CoA + NAD(1-) ⇌ 3-oxo-(4R,8R,12R)-trimethyl-tridecanoyl-CoA + H+ + NADH(2-) in the peroxisome. RE3088, encoded by HGNC:3247 or HGNC:5213.
- 3-oxo-(4R,8R,12R)-trimethyl-tridecanoyl-CoA + coenzyme A(4-) ⇌ (2R,6R,10R)-trimethyl-hendecanoyl-CoA + acetyl-CoA(4-) in the peroxisome. RE3097, encoded by HGNC:82.
- (2S,6R,10R)-trimethyl-hendecanoyl-CoA ⇌ (2R,6R,10R)-trimethyl-hendecanoyl-CoA in the peroxisome. RE3083, encoded by HGNC:451.
- 3-oxo-all-cis-6,9,12,15,18,21-tetracosahexaenoyl-CoA + coenzyme A(4-) ⇌ acetyl-CoA(4-) + docosahexaenoyl-CoA(4-) in the peroxisome. RE3139, encoded by HGNC:82.
- 3-oxo-all-cis-6,9,12,15,18-tetracosapentaenoyl-CoA + coenzyme A(4-) ⇌ Adrenoyl-CoA + acetyl-CoA(4-) in the peroxisome. RE3158, encoded by HGNC:82.
- docosahexaenoyl-CoA(4-) + coenzyme A(4-) + FAD + H2O + NAD(1-) + NADPH(4-) → acetyl-CoA(4-) + FADH2(2-) + NADH(2-) + NADP(3-) + (5Z,8Z,11Z,14Z,17Z)-icosapentaenoyl-CoA(4-) in the peroxisome. Beta oxidation of long chain fatty acid, encoded by (HGNC:10606 and HGNC:119 and HGNC:2754 and (HGNC:3247 or HGNC:5213)) or (HGNC:119 and HGNC:2754 and (HGNC:3247 or HGNC:5213) and HGNC:82).
- FAD + linoleoyl-CoA ⇌ trans,cis,cis-2,9,12-octadecatrienoyl-CoA + FADH2(2-) in the peroxisome. RE1516, no gene assigned.
- trans,cis,cis-2,9,12-octadecatrienoyl-CoA + H2O ⇌ (3S)-3-hydroxylinoleoyl-CoA in the peroxisome. RE1523, encoded by HGNC:3247.
- 3(R)-hydroxy-(2S,6R,10)-trimethyl-hendecanoyl-CoA + NAD(1-) ⇌ 3-oxo-(2S,6R,10R)-trimethyl-hendecanoyl-CoA + H+ + NADH(2-) in the peroxisome. RE3093, encoded by HGNC:3247 or HGNC:5213.
- 3-oxo-(2S,6R,10R)-trimethyl-hendecanoyl-CoA + coenzyme A(4-) ⇌ 4(R),8-dimethyl-nonanoyl-CoA + propionyl-CoA(4-) in the peroxisome. RE3090, encoded by HGNC:82.
- (R)-carnitine + propionyl-CoA(4-) ⇌ coenzyme A(4-) + O-propanoylcarnitine in the peroxisome. carnitine O-aceyltransferase, peroxisomal, encoded by HGNC:2342.
- 3-oxolauroyl-CoA + coenzyme A(4-) → acetyl-CoA(4-) + decanoyl-CoA(4-) in the peroxisome. acetyl-CoA C-acyltransferase (decanoyl-CoA), peroxisomal (EC 2.3.1.9), encoded by HGNC:82.
- decanoyl-CoA(4-) + dioxygen → trans-dec-2-enoyl-CoA(4-) + hydrogen peroxide in the peroxisome. EC:1.3.3.6, encoded by HGNC:119 or HGNC:121.
- trans-dec-2-enoyl-CoA(4-) + H2O → (S)-3-hydroxydecanoyl-CoA(4-) in the peroxisome. (S)-Hydroxydecanoyl-CoA hydro-lyase Fatty acid elongation in mitochondria / Fatty acid metabolism EC:4.2.1.17, encoded by HGNC:3151 and HGNC:3247 and HGNC:4801.
- (S)-3-hydroxydecanoyl-CoA(4-) + NAD(1-) → 3-oxodecanoyl-CoA + H+ + NADH(2-) in the peroxisome. (S)-Hydroxydecanoyl-CoA:NAD+ oxidoreductase Fatty acid elongation in mitochondria / Fatty acid metabolism EC:1.1.1.211 EC:1.1.1.35, encoded by HGNC:3247 and HGNC:4799 and HGNC:4801.
- (3S)-hydroxy-tetracosa-6,9,12,15,18,21-all-cis-hexaenoyl-CoA + NAD(1-) ⇌ 3-oxo-all-cis-6,9,12,15,18,21-tetracosahexaenoyl-CoA + H+ + NADH(2-) in the peroxisome. RE3141, encoded by HGNC:3247 or HGNC:5213.
- 3(S)-hydroxy-tetracosa-6,9,12,15,18-all-cis-pentaenoyl-CoA + NAD(1-) ⇌ 3-oxo-all-cis-6,9,12,15,18-tetracosapentaenoyl-CoA + H+ + NADH(2-) in the peroxisome. RE3156, encoded by HGNC:3247 or HGNC:5213.
- 24(R),25(R)-varanoyl-CoA + NAD(1-) ⇌ 3alpha,7alpha,12alpha-trihydroxy-24-oxo-5beta-cholestan-26-oyl-CoA(4-) + H+ + NADH(2-) in the peroxisome. RE3250, encoded by HGNC:3247 or HGNC:5213.
- coenzyme A(4-) + trans-dec-2-enoyl-CoA(4-) + H2O + NAD(1-) → acetyl-CoA(4-) + H+ + NADH(2-) + octanoyl-CoA(4-) in the peroxisome. fatty acid beta oxidation(C10:1-->C8:0)x, encoded by HGNC:3247 and HGNC:5213 and HGNC:82.
- (R)-carnitine + octanoyl-CoA(4-) → O-octanoyl-L-carnitine + coenzyme A(4-) in the peroxisome. Octanoyl-CoA:L-carnitine O-octanoyltransferase EC:2.3.1.137, encoded by HGNC:2366.
- 3-oxotetradecanoyl-CoA + coenzyme A(4-) → acetyl-CoA(4-) + lauroyl-CoA(4-) in the peroxisome. acetyl-CoA C-acetyltransferase (dodecanoyl), peroxisomal (EC 2.3.1.16, 2.3.1.9), encoded by HGNC:82.
- lauroyl-CoA(4-) + dioxygen → trans-dodec-2-enoyl-CoA(4-) + hydrogen peroxide in the peroxisome. EC:1.3.3.6, encoded by HGNC:119 or HGNC:121.
- trans-dodec-2-enoyl-CoA(4-) + H2O → (S)-3-hydroxylauroyl-CoA(4-) in the peroxisome. (S)-3-Hydroxydodecanoyl-CoA hydro-lyase Fatty acid elongation in mitochondria / Fatty acid metabolism EC:4.2.1.17, encoded by HGNC:3151 and HGNC:3247 and HGNC:4801.
- (S)-3-hydroxylauroyl-CoA(4-) + NAD(1-) → 3-oxolauroyl-CoA + H+ + NADH(2-) in the peroxisome. (S)-3-Hydroxydodecanoyl-CoA:NAD+ oxidoreductase Fatty acid elongation in mitochondria / Fatty acid metabolism EC:1.1.1.211 EC:1.1.1.35, encoded by HGNC:3247 or HGNC:5213.
- coenzyme A(4-) + trans-dodec-2-enoyl-CoA(4-) + H2O + NAD(1-) → acetyl-CoA(4-) + decanoyl-CoA(4-) + H+ + NADH(2-) in the peroxisome. fatty acid beta xoidation(C12:1-->C10)x, encoded by HGNC:3247 and HGNC:5213 and HGNC:82.
- 3-oxopalmitoyl-CoA(4-) + coenzyme A(4-) → acetyl-CoA(4-) + myristoyl-CoA(4-) in the peroxisome. acetyl-CoA acyltransferase (tetradecanoyl-CoA), peroxisomal (EC 2.3.1.155, 2.3.1.16, 2.3.1.9), encoded by HGNC:82.
- dioxygen + myristoyl-CoA(4-) → trans-tetradec-2-enoyl-CoA(4-) + hydrogen peroxide in the peroxisome. EC:1.3.3.6, encoded by HGNC:119 or HGNC:121.
- trans-tetradec-2-enoyl-CoA(4-) + H2O → (S)-3-hydroxytetradecanoyl-CoA(4-) in the peroxisome. (S)-3-Hydroxytetradecanoyl-CoA hydro-lyase Fatty acid elongation in mitochondria / Fatty acid metabolism EC:4.2.1.17, encoded by HGNC:3151 and HGNC:3247 and HGNC:4801.
- (S)-3-hydroxytetradecanoyl-CoA(4-) + NAD(1-) → 3-oxotetradecanoyl-CoA + H+ + NADH(2-) in the peroxisome. (S)-3-Hydroxytetradecanoyl-CoA:NAD+ oxidoreductase Fatty acid elongation in mitochondria / Fatty acid metabolism EC:1.1.1.35 EC:1.1.1.211, encoded by HGNC:3247 or HGNC:5213.
- 3-oxooctadecanoyl-CoA + coenzyme A(4-) → acetyl-CoA(4-) + palmitoyl-CoA(4-) in the peroxisome. acetyl-CoA acyltransferase (hexadecanoyl-CoA), peroxisomal, encoded by HGNC:82.
- dioxygen + palmitoyl-CoA(4-) → hydrogen peroxide + (E)-hexadec-2-enoyl-CoA(4-) in the peroxisome. acyl-CoA oxidase (hexadecanoyl-CoA), peroxisomal, encoded by HGNC:119.
- H2O + (E)-hexadec-2-enoyl-CoA(4-) → (S)-3-hydroxypalmitoyl-CoA(4-) in the peroxisome. (S)-3-Hydroxyhexadecanoyl-CoA hydro-lyase Fatty acid elongation in mitochondria / Fatty acid metabolism EC:4.2.1.17, encoded by HGNC:3151 and HGNC:3247 and HGNC:4801.
- (S)-3-hydroxypalmitoyl-CoA(4-) + NAD(1-) → 3-oxopalmitoyl-CoA(4-) + H+ + NADH(2-) in the peroxisome. (S)-3-Hydroxyhexadecanoyl-CoA:NAD+ oxidoreductase Fatty acid elongation in mitochondria / Fatty acid metabolism EC:1.1.1.35 EC:1.1.1.211, encoded by HGNC:3247 or HGNC:5213.
- H2O + palmitoyl-CoA(4-) → coenzyme A(4-) + H+ + palmitate in the peroxisome. peroxisomal acyl-CoA thioesterase (EC 3.1.2.2, 3.1.2.22), encoded by HGNC:15919 or HGNC:18431 or HGNC:19748.
- 3-oxohexacosanoyl-CoA + coenzyme A(4-) → acetyl-CoA(4-) + tetracosanoyl-CoA(4-) in the peroxisome. acetyl-CoA acyltransferase (tetracosanoyl-CoA), peroxisomal, encoded by HGNC:82.
- coenzyme A(4-) + H2O + tetracosanoyl-CoA(4-) + NAD(1-) + dioxygen → acetyl-CoA(4-) + behenoyl-CoA(4-) + hydrogen peroxide + H+ + NADH(2-) in the peroxisome. Fatty acid beta oxidation(C24-->C22)x, encoded by HGNC:119 and HGNC:3247 and HGNC:5213 and HGNC:82.
- coenzyme A(4-) + behenoyl-CoA(4-) + H2O + NAD(1-) + dioxygen → acetyl-CoA(4-) + icosanoyl-CoA + hydrogen peroxide + H+ + NADH(2-) in the peroxisome. fatty acid beta oxidation(C22-->C20)x, encoded by HGNC:119 and HGNC:3247 and HGNC:5213 and HGNC:82.
- icosanoyl-CoA + coenzyme A(4-) + H2O + NAD(1-) + dioxygen → acetyl-CoA(4-) + hydrogen peroxide + H+ + NADH(2-) + stearoyl-CoA(4-) in the peroxisome. Beta oxidation of long chain fatty acid, encoded by (HGNC:10606 and HGNC:119 and (HGNC:3247 or HGNC:5213)) or (HGNC:119 and (HGNC:3247 or HGNC:5213) and HGNC:82).
- coenzyme A(4-) + H2O + NAD(1-) + dioxygen + stearoyl-CoA(4-) → acetyl-CoA(4-) + hydrogen peroxide + H+ + NADH(2-) + palmitoyl-CoA(4-) in the peroxisome. Beta oxidation of long chain fatty acid, encoded by (HGNC:10606 and HGNC:119 and (HGNC:3247 or HGNC:5213)) or (HGNC:119 and (HGNC:3247 or HGNC:5213) and HGNC:82).
- (R)-carnitine + palmitoyl-CoA(4-) ⇌ coenzyme A(4-) + O-palmitoyl-L-carnitine in the peroxisome. Palmitoyl-CoA:L-carnitine O-palmitoyltransferase Fatty acid metabolism EC:2.3.1.21, no gene assigned.
- (R)-carnitine + 4,8 dimethylnonanoyl-CoA ⇌ coenzyme A(4-) + O-(4,8-dimethylnonanoyl)carnitine in the peroxisome. carnitine dimethyl nonanoyl transferase, revsible, peroxisomal, encoded by HGNC:2342 or HGNC:2366.
- 5 coenzyme A(4-) + 5 H2O + gamma-linolenoyl-CoA(4-) + 5 NAD(1-) + 2 dioxygen → 5 acetyl-CoA(4-) + 2 hydrogen peroxide + 5 H+ + 5 NADH(2-) + octanoyl-CoA(4-) in the peroxisome. Beta oxidation of long chain fatty acid, encoded by (HGNC:119 and HGNC:3247 and HGNC:82) or (HGNC:119 and HGNC:5213 and HGNC:82).
- coenzyme A(4-) + H2O + NAD(1-) + dioxygen + octanoyl-CoA(4-) → acetyl-CoA(4-) + hydrogen peroxide + H+ + hexanoyl-CoA(4-) + NADH(2-) in the peroxisome. fatty acid beta oxidation(C8-->C6)x, encoded by HGNC:119 and HGNC:3247 and HGNC:5213 and HGNC:82.
- coenzyme A(4-) + H2O + hexanoyl-CoA(4-) + NAD(1-) + dioxygen → acetyl-CoA(4-) + butyryl-CoA(4-) + hydrogen peroxide + H+ + NADH(2-) in the peroxisome. fatty acid beta oxidation(C6-->C4)x, encoded by HGNC:119 and HGNC:3247 and HGNC:5213 and HGNC:82.
- coenzyme A(4-) + H2O + NAD(1-) + (5Z,8Z,11Z,14Z,17Z)-icosapentaenoyl-CoA(4-) → acetyl-CoA(4-) + H+ + NADH(2-) + (6Z,9Z,12Z,15Z)-octadecatetraenoyl-CoA(4-) in the peroxisome. Beta oxidation of long chain fatty acid, encoded by (HGNC:119 and HGNC:3247 and HGNC:82) or (HGNC:119 and HGNC:5213 and HGNC:82).
- coenzyme A(4-) + H2O + NAD(1-) + dioxygen + (6Z,9Z,12Z,15Z)-octadecatetraenoyl-CoA(4-) → 4,7,10,13-hexadecatetraenoylcoa + acetyl-CoA(4-) + hydrogen peroxide + H+ + NADH(2-) in the peroxisome. fatty acid beta oxidation(C18:4-->C16:4)x, encoded by HGNC:119 and HGNC:3247 and HGNC:5213 and HGNC:82.
- 4,7,10,13-hexadecatetraenoylcoa + dioxygen → hydrogen peroxide + 2,4,7,10,13-hexadecapentaenoylcoa in the peroxisome. fatty acid beta oxidation(C16:4-->C16:5)x, encoded by HGNC:119.
- H+ + 2,4,7,10,13-hexadecapentaenoylcoa + NADPH(4-) → 3,7,10,13-hexadecatetraenoylcoa + NADP(3-) in the peroxisome. fatty acid beta oxidation(C16:5-->C16:4)x, encoded by HGNC:2754.
- 3,7,10,13-hexadecatetraenoylcoa → 2,7,10,13-hexadecatetraenoylcoa in the peroxisome. isomerization(C16:4)x, encoded by HGNC:14601 or HGNC:3247.
- 2,7,10,13-hexadecatetraenoylcoa + coenzyme A(4-) + H2O + NAD(1-) → 5,8,11-tetradecatrienoylcoa + acetyl-CoA(4-) + H+ + NADH(2-) in the peroxisome. fatty acid beta oxidation(C16:4-->C14:3)x, encoded by HGNC:3247 and HGNC:5213 and HGNC:82.
- 5,8,11-tetradecatrienoylcoa + coenzyme A(4-) + H2O + NAD(1-) + dioxygen → 3,6,9-dodecatrienoylcoa + acetyl-CoA(4-) + hydrogen peroxide + H+ + NADH(2-) in the peroxisome. fatty acid beta oxidation(C14:3-->C12:3)x, encoded by HGNC:119 and HGNC:3247 and HGNC:5213 and HGNC:82.
- 3,6,9-dodecatrienoylcoa → 2,6,9-dodecatrienoylcoa in the peroxisome. isomerization(C12:3)x, encoded by HGNC:14601 or HGNC:3247.

Subsystem: Fatty acid oxidation